# Phosphotransferase system (PTS) - Neisseria meningitidis 053442 (serogroup C)
KEGG pathway nmn02060
Organism: Neisseria meningitidis 053442 (serogroup C) (Prokaryotes > Bacteria > Betaproteobacteria > Neisseria)
Genes are placed on KEGG's reference pathway by orthology. The organism may not use every step.
Class: Environmental Information Processing > Membrane transport

The phosphoenolpyruvate (PEP)-dependent phosphotransferase system (PTS) is a major mechanism used by bacteria for uptake of carbohydrates, particularly hexoses, hexitols, and disaccharides, where the source of energy is from PEP. The PTS consists of two general components, enzyme I (EI) and histidine phosphocarrier protein (HPr), and of membrane-bound sugar specific permeases (enzymes II). Each enzyme II (EII) complex consists of one or two hydrophobic integral membrane domains (domains C and D) and two hydrophilic domains (domains A and B). EII complexes may exist as distinct proteins or as a single multidomain protein. The PTS catalyzes the uptake of carbohydrates and their conversion into their respective phosphoesters during transport. There are four successive phosphoryl transfers in the PTS. Initial autophosphorylation of EI, using PEP as a substrate, is followed by transfer of the phosphoryl group from EI to HPr. EIIA catalyzes the self-phosphoryl transfer from HPr after which the phosphoryl group is transferred to histidine or cysteine residues of EIIB. The sugar is transported through the membrane-bound EIIC and is phosphorylated by the appropriate sugar-specific EIIB.

Interactions and regulation (reference wiring, genes placed by orthology):
Key: -> activation, -| inhibition, => induced expression, =| repressed expression, --- binding, -+- dissociation, ..> indirect effect, -/- lost interaction, ... state change.
ptsI -> ptsH (phosphorylation)
ptsH -> NMCC_0140 [manXa] (phosphorylation)
NMCC_0140 [manXa] is linked to D-Mannose 6-phosphate (relation type not given)
D-Mannose is linked to NMCC_0140 [manXa] (relation type not given)
Nitrogen is linked to ptsN (relation type not given)

Genes:
ptsH (NMCC_0141): phosphocarrier protein HPr [K02784]
NMCC_0140: PTS system, IIAB component [K02793; EC 2.7.1.191]
ptsN (NMCC_0696): nitrogen PTS system EIIA component [K02806; EC 2.7.1.-]
ptsI (NMCC_0142): phosphoenolpyruvate-protein phosphotransferase [K08483; EC 2.7.3.9]
